One subsystem of filtered-Reactions.tbl (DriesClose/Validation-PaRMMoSaHN), a genome-scale metabolic model of an organism or community that the file does not name: 5 reactions and 1 gene.

1. acyl-CoA oxidase (octadecanoyl-CoA), peroxisomal, EC 1.3.3.6
   H+ + O2 + strcoa => H2O2 + (2E)-Octadecenoyl-CoA  (cytosol)
   Genes: OCPOBL_03355

2. acyl-CoA oxidase (hexadecanoyl-CoA), peroxisomal, EC 1.3.3.6
   O2 + Palmitoyl-CoA => H2O2 + (2E)-Hexadecenoyl-CoA  (cytosol)
   Genes: OCPOBL_03355

3. acyl-CoA oxidase, EC 1.3.3.6
   O2 + Myristoyl-CoA => H2O2 + (2E)-Tetradecenoyl-CoA  (cytosol)
   Genes: OCPOBL_03355

4. acyl-CoA oxidase (dodecanoyl-CoA), peroxisomal, EC 1.3.3.6
   O2 + Lauroyl-CoA => H2O2 + (2E)-Dodecenoyl-CoA  (cytosol)
   Genes: OCPOBL_03355

5. acyl-CoA oxidase (decanoyl-CoA), peroxisomal, EC 1.3.3.6
   O2 + Decanoyl-CoA => H2O2 + (2E)-Decenoyl-CoA  (cytosol)
   Genes: OCPOBL_03355

Subsystem: propanoyl-CoA degradation II